Organism: Bos taurus
Category: Metabolic

## Reactions
1. NADH + Dihydroxyacetone phosphate + Hydrogen Ion => NAD + Glycerol 3-phosphate; enzyme: Glycerol-3-phosphate dehydrogenase [NAD(+)], cytoplasmic (GPD1)
2. Stearoyl-CoA + Glycerol 3-phosphate => Coenzyme A + LPA(18:0/0:0); enzyme: Dihydroxyacetone phosphate acyltransferase (GNPAT)
3. Transport: LPA(18:0/0:0) [Mitochondrial Outer Membrane] => LPA(18:0/0:0) [Endoplasmic Reticulum Membrane]
4. LPA(18:0/0:0) + Stearidonoyl-CoA => Coenzyme A + PA(18:0/18:4(6Z,9Z,12Z,15Z)); enzyme: 1-acyl-sn-glycerol-3-phosphate acyltransferase alpha (AGPAT1)
5. Water + PA(18:0/18:4(6Z,9Z,12Z,15Z)) => DG(18:0/18:4(6Z,9Z,12Z,15Z)/0:0) + Phosphate; enzyme: Lipin 1 (LPIN1)
6. Eicosapentaenoyl-CoA + DG(18:0/18:4(6Z,9Z,12Z,15Z)/0:0) => Coenzyme A + TG(18:0/18:4(6Z,9Z,12Z,15Z)/20:5(5Z,8Z,11Z,14Z,17Z)); enzyme: Diacylglycerol O-acyltransferase 1 (DGAT1)

## Linked pathways
Glycolysis via Dihydroxyacetone phosphate

## Proteins
Glycerol-3-phosphate dehydrogenase [NAD(+)], cytoplasmic (GPD1, Q5EA88); Dihydroxyacetone phosphate acyltransferase (GNPAT, A4IF87); Lipin 1 (LPIN1, E1BPE8); Diacylglycerol O-acyltransferase 1 (DGAT1, Q8MK44); 1-acyl-sn-glycerol-3-phosphate acyltransferase alpha (AGPAT1, Q95JH2)

## Metabolites
Coenzyme A; DG(18:0/18:4(6Z,9Z,12Z,15Z)/0:0); Dihydroxyacetone phosphate; Eicosapentaenoyl-CoA; Glycerol 3-phosphate; Hydrogen Ion; LPA(18:0/0:0); NAD; NADH; PA(18:0/18:4(6Z,9Z,12Z,15Z)); Phosphate; Stearidonoyl-CoA; Stearoyl-CoA; TG(18:0/18:4(6Z,9Z,12Z,15Z)/20:5(5Z,8Z,11Z,14Z,17Z)); Water

## Summary
A triglyceride (TG, triacylglycerol, TAG, or triacylglyceride) is an ester derived from glycerol and three fatty acids. Triglycerides are the main constituents of body fat in humans and other animals, as well as vegetable fat. They are also present in the blood to enable the bidirectional transference of adipose fat and blood glucose from the liver, and are a major component of human skin oils (Wikipedia). De novo biosynthesis of triglycerides is also known as the phosphatidic acid pathway, and it is mainly associated with the liver and adipose tissue. All membrane-localized enzymes are coloured dark green in the image. First, dihydroxyacetone phosphate (or glycerone phosphate) from glycolysis is used by the cytosolic enzyme glycerol-3-phosphate dehydrogenase [NAD(+)] to synthesize sn-glycerol 3-phosphate. Second, the mitochondrial outer membrane enzyme glycerol-3-phosphate acyltransferase esterifies an acyl-group to the sn-1 position of sn-glycerol 3-phosphate to form 1-acyl-sn-glycerol 3-phosphate (lysophosphatidic acid or LPA). The next three steps are localized to the endoplasmic reticulum membrane. The enzyme 1-acyl-sn-glycerol-3-phosphate acyltransferase converts LPA into phosphatidic acid (1,2-diacyl-sn-glycerol 3-phosphate) by esterifying an acyl-group to the sn-2 position of the glycerol backbone. Next, magnesium-dependent phosphatidate phosphatase catalyzes the conversion of phosphatidic acid into diacylglycerol. Last, the enzyme diacylglycerol O-acyltransferase synthesizes triacylglycerol from diacylglycerol and a fatty acyl-CoA.

Pathway: De Novo Triacylglycerol Biosynthesis TG(18:0/18:4(6Z,9Z,12Z,15Z)/20:5(5Z,8Z,11Z,14Z,17Z)) (SMP0074685, PW075701)